SRR9220227.asm1 (Gibbons-Lab/2021_microbiome_course_data): Sulfur metabolism
Organism: an organism or community that the file does not name
4 reactions and 5 genes.
The model file names no subsystems; reactions are grouped by the subsystem or pathway that their identifiers have in BiGG, VMH, KEGG or MetaCyc, so a group may be only a fragment of its pathway.

1. Adenosine 5'-phosphosulfate reductase;, EC 1.8.4.10
   Adenosine 5'-phosphosulfate + Reduced thioredoxin → AMP + 2 H+ + Sulfite + Oxidized thioredoxin  (cytosol)
   Genes: k141_274_6 or k141_471_16 or k141_671_119

2. Adenosine 5  phosphosulfate reductase
   Adenosine 5'-phosphosulfate + Glutaredoxin (reduced) → AMP + Glutaredoxin (oxidized) + 2 H+ + Sulfite  (cytosol)
   Genes: k141_335_57

3. FMNH2 dependent monooxygenase  pentanesulfonate
   Reduced FMN + O2 + Pentanesulfonate → FMN C17H19N4O9P + H2O + H+ + Pentanal + Sulfite  (cytosol)
   Genes: k141_570_72

4. FMNH2 dependent monooxygenase
   Reduced FMN + O2 + Taurine → Aminoacetaldehyde + FMN C17H19N4O9P + H2O + H+ + Sulfite  (cytosol)
   Genes: k141_570_72